# Sulfur cycle - Empedobacter falsenii
KEGG pathway efal01320
Organism: Empedobacter falsenii (Prokaryotes > Bacteria > Bacteroidota > Empedobacter)
The steps and any description are KEGG's general ones. This genome's genes are matched to them by orthology.
Only part of this genome's gene assignments is listed here.
Class: Pathway map

Sulfur is one of the six most common chemical elements CHNOPS that constitute living organisms. This map shows a biogeochemical cycle of sulfur compounds and how different microorganisms are responsible for chemical transformations under different environments including atmospheric, hydrospheric and lithospheric environments. Details of chemical reactions and responsible enzymes are shown in map00920 for Sulfur metabolism. Here chemical transformations are represented by KEGG modules, including sulfur reduction from elemental sulfur to hydrogen sulfide by sulfur-reducing bacteria and archaea, sulfide oxidation from hydrogen sulfide to elemental sulfur by sulfur-oxidizing phototrophs, sulfur oxidataion from thiosulfate to sulfate by sulfur-oxidizing chemotrophs, dissimilatory sulfate reduction by sulfate-reducing bacteria and archaea, and assimilatory sulfate reduction by both prokaryotes and eukaryotes excluding animals.

## Assimilatory sulfate reduction, sulfate => H2S (module M00176, partly present)
(1) Sulfate => Adenylyl sulfate. ATP + Sulfate <=> Diphosphate + Adenylyl sulfate (R00529, EC 2.7.7.4). Catalysed by sulfate adenylyltransferase subunit 1: FH779_11860; sulfate adenylyltransferase subunit 2: FH779_11865.
(2) Adenylyl sulfate => 3'-Phosphoadenylyl sulfate. Reaction R00509.
(3) 3'-Phosphoadenylyl sulfate => Sulfite. Thioredoxin + 3'-Phosphoadenylyl sulfate <=> Thioredoxin disulfide + Sulfite + Adenosine 3',5'-bisphosphate (R02021, EC 1.8.4.8). Catalysed by phosphoadenosine phosphosulfate reductase: FH779_09090.
(4) Sulfite => Hydrogen sulfide. Hydrogen sulfide + 3 NADP+ + 3 H2O <=> Sulfite + 3 NADPH + 3 H+ (R00858, EC 1.8.1.2). Catalysed by sulfite reductase (NADPH) flavoprotein alpha-component: FH779_11850, FH779_15375; sulfite reductase (NADPH) hemoprotein beta-component: FH779_11845.

## Further reactions
- Hydrogen sulfide => L-Cysteine. O-Acetyl-L-serine + Hydrogen sulfide <=> L-Cysteine + Acetate (R00897, EC 2.5.1.47). Catalysed by cysteine synthase: cysK (FH779_16190).

## Other genes on the map
- FH779_03965: quinol oxidase [K05908; EC 1.8.5.2]

## Modules complete in this genome
- Cysteine biosynthesis, serine => cysteine (M00021)
